One subsystem of output_orthofinder_from_ec042 (PaulineGHG/aucomana), a genome-scale metabolic model of an organism or community that the file does not name: 3 reactions and 1 gene.

1. porphobilinogen deaminase
   a [hydroxymethylbilane synthase] ES2 intermediate + porphobilinogen => a [hydroxymethylbilane synthase] ES3 intermediate + ammonium  (cytosol)
   Genes: c4724

2. porphobilinogen deaminase
   a [hydroxymethylbilane synthase] ES3 intermediate + porphobilinogen => a [hydroxymethylbilane synthase] ES4 intermediate + ammonium  (cytosol)
   Genes: c4724

3. porphobilinogen deaminase
   a [hydroxymethylbilane synthase] ES4 intermediate + H2O => preuroporphyrinogen + a holo-[hydroxymethylbilane synthase]  (cytosol)
   Genes: c4724

Subsystem: dipyrromethane cofactor biosynthesis